One subsystem of Fischerella-sp-NIES-3754 (paromita98/RECONSTRUCTION-OF-GENOME-SCALE-METABOLIC-MODEL), a genome-scale metabolic model of an organism or community that the file does not name: 6 reactions and 5 genes.

- H+ + meso-2,6-Diaminopimelate -> CO2 + L-Lysine in the cytosol. meso-2,6-diaminoheptanedioate carboxy-lyase (L-lysine-forming) (EC 4.1.1.20), encoded by NZ_AP017305_1_820247_821518.
- ATP + L-Aspartate <-> ADP + 4-Phospho-L-aspartate in the cytosol. ATP:L-aspartate 4-phosphotransferase (EC 2.7.2.4), encoded by NZ_AP017305_1_2913479_2914735.
- Phosphate + NADP + L-Aspartate4-semialdehyde <-> H+ + NADPH + 4-Phospho-L-aspartate in the cytosol. L-Aspartate-4-semialdehyde:NADP+ oxidoreductase (phosphorylating) (EC 1.2.1.11), encoded by NZ_AP017305_1_1489465_1490454.
- Pyruvate + L-Aspartate4-semialdehyde -> H2O + H+ + (2S,4S)-4-Hydroxy-2,3,4,5-tetrahydrodipicolinate in the cytosol. L-Aspartate-4-semialdehyde hydro-lyase (adding pyruvate and cyclizing) (EC 4.3.3.7, 4.2.1.52), encoded by NZ_AP017305_1_1490636_1491466.
- H+ + NADH + (2S,4S)-4-Hydroxy-2,3,4,5-tetrahydrodipicolinate -> H2O + NAD + tetrahydrodipicolinate in the cytosol. 2,3,4,5-Tetrahydrodipicolinate:NAD+ oxidoreductase (EC 1.17.1.8, 1.3.1.26), encoded by NZ_AP017305_1_530328_531143.
- H+ + NADPH + (2S,4S)-4-Hydroxy-2,3,4,5-tetrahydrodipicolinate -> H2O + NADP + tetrahydrodipicolinate in the cytosol. 2,3,4,5-Tetrahydrodipicolinate:NADP+ oxidoreductase (EC 1.17.1.8, 1.3.1.26), encoded by NZ_AP017305_1_530328_531143.

Genes: NZ_AP017305_1_820247_821518, NZ_AP017305_1_2913479_2914735, NZ_AP017305_1_1489465_1490454, NZ_AP017305_1_1490636_1491466, NZ_AP017305_1_530328_531143

Subsystem: L-lysine biosynthesis III